Microbial metabolism in diverse environments - Nocardia nova (part 1 of 3)
KEGG pathway nno01120
Organism: Nocardia nova (Prokaryotes > Bacteria > Actinomycetota > Nocardia)
The steps and any description are KEGG's general ones. This genome's genes are matched to them by orthology.
Class: Pathway map

[Reductive pentose phosphate cycle (Calvin cycle) (module M00165, complete in this genome)]
Step 1: CO2 + D-Ribulose 1,5-bisphosphate <=> 3-Phospho-D-glycerate. D-Ribulose 1,5-bisphosphate + CO2 + H2O <=> 2 3-Phospho-D-glycerate (R00024, EC 4.1.1.39). Catalysed by ribulose-bisphosphate carboxylase large chain: rbcL (NONO_c39830); ribulose-bisphosphate carboxylase small chain: rbcS (NONO_c39820).
Step 2: 3-Phospho-D-glycerate <=> 3-Phospho-D-glyceroyl phosphate. ATP + 3-Phospho-D-glycerate <=> ADP + 3-Phospho-D-glyceroyl phosphate (R01512, EC 2.7.2.3). Catalysed by phosphoglycerate kinase: pgk (NONO_c44800).
Step 3: 3-Phospho-D-glyceroyl phosphate <=> D-Glyceraldehyde 3-phosphate. D-Glyceraldehyde 3-phosphate + Orthophosphate + NAD+ <=> 3-Phospho-D-glyceroyl phosphate + NADH + H+ (R01061, EC 1.2.1.12). Catalysed by glyceraldehyde 3-phosphate dehydrogenase (phosphorylating): gapA (NONO_c44810), NONO_c48190.
Step 4: D-Glyceraldehyde 3-phosphate <=> Glycerone phosphate (R01015, EC 5.3.1.1). Catalysed by triosephosphate isomerase (TIM): tpiA (NONO_c44790).
Step 5: D-Glyceraldehyde 3-phosphate + Glycerone phosphate <=> D-Fructose 1,6-bisphosphate. D-Fructose 1,6-bisphosphate <=> Glycerone phosphate + D-Glyceraldehyde 3-phosphate (R01068, EC 4.1.2.13). Catalysed by fructose-bisphosphate aldolase, class II: fba (NONO_c72500).
Step 6: D-Fructose 1,6-bisphosphate <=> D-Fructose 6-phosphate. D-Fructose 1,6-bisphosphate + H2O <=> D-Fructose 6-phosphate + Orthophosphate (R00762, EC 3.1.3.11). Catalysed by fructose-1,6-bisphosphatase II: glpX (NONO_c65370).
Step 7: D-Fructose 6-phosphate + D-Glyceraldehyde 3-phosphate <=> D-Erythrose 4-phosphate + D-Xylulose 5-phosphate (R01067, EC 2.2.1.1). Catalysed by transketolase: tkt (NONO_c44500).
Step 8: D-Erythrose 4-phosphate + Glycerone phosphate <=> Sedoheptulose 1,7-bisphosphate. Sedoheptulose 1,7-bisphosphate <=> Glycerone phosphate + D-Erythrose 4-phosphate (R01829, EC 4.1.2.13). Catalysed by fructose-bisphosphate aldolase, class II: fba.
Step 9: From the product of step 7: D-Erythrose 4-phosphate + D-Fructose 6-phosphate <=> Sedoheptulose 7-phosphate + D-Glyceraldehyde 3-phosphate. Sedoheptulose 7-phosphate + D-Glyceraldehyde 3-phosphate <=> D-Erythrose 4-phosphate + D-Fructose 6-phosphate (R08575, EC 2.2.1.2). Catalysed by transaldolase: tal (NONO_c44510).
Step 10: From the product of step 8: Sedoheptulose 1,7-bisphosphate <=> Sedoheptulose 7-phosphate. Reaction R01845. No gene is listed for this step.
Step 11: Sedoheptulose 7-phosphate + D-Glyceraldehyde 3-phosphate <=> D-Ribose 5-phosphate + D-Xylulose 5-phosphate (R01641, EC 2.2.1.1). Catalysed by transketolase: tkt.
Step 12: D-Ribose 5-phosphate <=> D-Ribulose 5-phosphate (R01056, EC 5.3.1.6). Catalysed by ribose 5-phosphate isomerase B: rpiB (NONO_c61120).
Step 13: From the product of step 11: D-Xylulose 5-phosphate <=> D-Ribulose 5-phosphate. D-Ribulose 5-phosphate <=> D-Xylulose 5-phosphate (R01529, EC 5.1.3.1). Catalysed by ribulose-phosphate 3-epimerase: rpe (NONO_c45010).
Step 14: D-Ribulose 5-phosphate <=> D-Ribulose 1,5-bisphosphate. ATP + D-Ribulose 5-phosphate <=> ADP + D-Ribulose 1,5-bisphosphate (R01523, EC 2.7.1.19). Catalysed by phosphoribulokinase: prk (NONO_c39790).

[Pentose phosphate pathway (Pentose phosphate cycle) (module M00004, complete in this genome)]
Step 1: beta-D-Glucose 6-phosphate <=> D-Glucono-1,5-lactone 6-phosphate. beta-D-Glucose 6-phosphate + NADP+ <=> D-Glucono-1,5-lactone 6-phosphate + NADPH + H+ (R02736, EC 1.1.1.363, 1.1.1.49). Catalysed by glucose-6-phosphate 1-dehydrogenase: zwf (NONO_c44520). Alternatively: beta-D-Glucose 6-phosphate + NAD+ <=> D-Glucono-1,5-lactone 6-phosphate + NADH + H+ (R10907, EC 1.1.1.363). Catalysed by glucose-6-phosphate 1-dehydrogenase: zwf.
Step 2: D-Glucono-1,5-lactone 6-phosphate <=> 6-Phospho-D-gluconate. D-Glucono-1,5-lactone 6-phosphate + H2O <=> 6-Phospho-D-gluconate (R02035, EC 3.1.1.31). Catalysed by 6-phosphogluconolactonase: pgl (NONO_c44540).
Step 3: 6-Phospho-D-gluconate <=> D-Ribulose 5-phosphate. 6-Phospho-D-gluconate + NADP+ <=> D-Ribulose 5-phosphate + CO2 + NADPH + H+ (R01528, EC 1.1.1.44). Catalysed by 6-phosphogluconate dehydrogenase: gnd (NONO_c31290), NONO_c74030. Alternatively: 6-Phospho-D-gluconate + NAD+ <=> D-Ribulose 5-phosphate + CO2 + NADH + H+ (R10221, EC 1.1.1.343). Catalysed by 6-phosphogluconate dehydrogenase: gnd, NONO_c74030.
Step 4: D-Ribulose 5-phosphate <=> D-Xylulose 5-phosphate. Reaction R01529 (rpe), as in step 13 of module M00165.
Step 5: From the product of step 3: D-Ribulose 5-phosphate <=> D-Ribose 5-phosphate. Reaction R01056 (rpiB), as in step 12 of module M00165.
Step 6: D-Ribose 5-phosphate + D-Xylulose 5-phosphate <=> Sedoheptulose 7-phosphate + D-Glyceraldehyde 3-phosphate. Reaction R01641 (tkt), as in step 11 of module M00165.
Step 7: Sedoheptulose 7-phosphate + D-Glyceraldehyde 3-phosphate <=> D-Erythrose 4-phosphate + D-Fructose 6-phosphate. Reaction R08575 (tal), as in step 9 of module M00165.
Step 8: D-Erythrose 4-phosphate + D-Xylulose 5-phosphate <=> D-Fructose 6-phosphate + D-Glyceraldehyde 3-phosphate. Reaction R01067 (tkt), as in step 7 of module M00165.
Step 9: D-Fructose 6-phosphate <=> alpha-D-Glucose 6-phosphate. alpha-D-Glucose 6-phosphate <=> D-Fructose 6-phosphate (R13199, EC 5.3.1.9). Catalysed by glucose-6-phosphate isomerase: pgi1 (NONO_c31280), pgi2 (NONO_c68070).
Step 10: alpha-D-Glucose 6-phosphate <=> beta-D-Glucose 6-phosphate (R02739, EC 5.3.1.9). Catalysed by glucose-6-phosphate isomerase: pgi1, pgi2.

[Trans-cinnamate degradation, trans-cinnamate => acetyl-CoA (module M00545, complete in this genome)]
Step 1: trans-Cinnamate <=> cis-3-(3-Carboxyethenyl)-3,5-cyclohexadiene-1,2-diol. trans-Cinnamate + Oxygen + NADH + H+ <=> cis-3-(3-Carboxyethenyl)-3,5-cyclohexadiene-1,2-diol + NAD+ (R06783, EC 1.14.12.19). Catalysed by 3-phenylpropionate/trans-cinnamate dioxygenase ferredoxin reductase component: NONO_c29040, NONO_c33120, NONO_c46210, NONO_c50110, NONO_c61150; 3-phenylpropionate/trans-cinnamate dioxygenase subunit alpha: NONO_c29020; 3-phenylpropionate/trans-cinnamate dioxygenase ferredoxin component: NONO_c29030.
Step 2: cis-3-(3-Carboxyethenyl)-3,5-cyclohexadiene-1,2-diol <=> trans-2,3-Dihydroxycinnamate. cis-3-(3-Carboxyethenyl)-3,5-cyclohexadiene-1,2-diol + NAD+ <=> trans-2,3-Dihydroxycinnamate + NADH + H+ (R06785, EC 1.3.1.87). Catalysed by 2,3-dihydroxy-2,3-dihydrophenylpropionate dehydrogenase: NONO_c29070.
Step 3: From the substrate of step 1: trans-Cinnamate => trans-3-Hydroxycinnamate. Reaction R06781. No gene is listed for this step.
Step 4: trans-3-Hydroxycinnamate <=> trans-2,3-Dihydroxycinnamate. trans-3-Hydroxycinnamate + Oxygen + NADH + H+ <=> trans-2,3-Dihydroxycinnamate + H2O + NAD+ (R06787, EC 1.14.13.127). Catalysed by 3-(3-hydroxy-phenyl)propionate hydroxylase: NONO_c37030, NONO_c50130.
Step 5: trans-2,3-Dihydroxycinnamate <=> 2-Hydroxy-6-ketononatrienedioate. trans-2,3-Dihydroxycinnamate + Oxygen <=> 2-Hydroxy-6-ketononatrienedioate (R06788, EC 1.13.11.16). Catalysed by 2,3-dihydroxyphenylpropionate 1,2-dioxygenase: NONO_c29000.
Step 6: 2-Hydroxy-6-ketononatrienedioate <=> 2-Hydroxy-2,4-pentadienoate. 2-Hydroxy-6-ketononatrienedioate + H2O <=> 2-Hydroxy-2,4-pentadienoate + Fumarate (R06789, EC 3.7.1.14). Catalysed by 2-hydroxy-6-oxonona-2,4-dienedioate hydrolase: NONO_c41670.
Step 7: 2-Hydroxy-2,4-pentadienoate <=> 4-Hydroxy-2-oxopentanoate. 2-Hydroxy-2,4-pentadienoate + H2O <=> 4-Hydroxy-2-oxopentanoate (R02601, EC 4.2.1.80). Catalysed by 2-keto-4-pentenoate hydratase: NONO_c04920, NONO_c35080, mhpD (NONO_c51380), NONO_c62060.
Step 8: 4-Hydroxy-2-oxopentanoate <=> Acetaldehyde. Acetaldehyde + Pyruvate <=> 4-Hydroxy-2-oxopentanoate (R00750, EC 4.1.3.39). Catalysed by 4-hydroxy 2-oxovalerate aldolase: NONO_c04940, NONO_c35100, mhpE (NONO_c51400).
Step 9: Acetaldehyde <=> Acetyl-CoA. Acetaldehyde + CoA + NAD+ <=> Acetyl-CoA + NADH + H+ (R00228, EC 1.2.1.10). Catalysed by acetaldehyde dehydrogenase: NONO_c04930, NONO_c35090, mhpF (NONO_c51390).

[Methylcitrate cycle (module M00982, complete in this genome)]
Step 1: Oxaloacetate + Propanoyl-CoA <=> 2-Methylcitrate. 2-Methylcitrate + CoA <=> Propanoyl-CoA + Oxaloacetate + H2O (R00931, EC 2.3.3.5). Catalysed by 2-methylcitrate synthase: prpC1 (NONO_c35980), prpC2 (NONO_c62590).
Step 2: 2-Methylcitrate <=> 2-Methyl-trans-aconitate. Reaction R11263. No gene is listed for this step.
Step 3: 2-Methyl-trans-aconitate <=> (Z)-But-2-ene-1,2,3-tricarboxylate. Reaction R11264. No gene is listed for this step.
* Alternative to steps 2-3: 2-Methylcitrate <=> (Z)-But-2-ene-1,2,3-tricarboxylate. 2-Methylcitrate <=> (Z)-But-2-ene-1,2,3-tricarboxylate + H2O (R04424, EC 4.2.1.79). Catalysed by 2-methylcitrate dehydratase: prpD1 (NONO_c35960), prpD2 (NONO_c62610).
Step 4: (Z)-But-2-ene-1,2,3-tricarboxylate <=> (2S,3R)-3-Hydroxybutane-1,2,3-tricarboxylate. (2S,3R)-3-Hydroxybutane-1,2,3-tricarboxylate <=> (Z)-But-2-ene-1,2,3-tricarboxylate + H2O (R04425, EC 4.2.1.99). Catalysed by aconitate hydratase A / 2-methylisocitrate dehydratase: acnA (NONO_c41350).
Step 5: (2S,3R)-3-Hydroxybutane-1,2,3-tricarboxylate <=> Succinate. (2S,3R)-3-Hydroxybutane-1,2,3-tricarboxylate <=> Pyruvate + Succinate (R00409, EC 4.1.3.30). Catalysed by isocitrate/methylisocitrate lyase: aceA (NONO_c70960); methylisocitrate lyase: prpB1 (NONO_c35970), prpB2 (NONO_c62600).
Step 6: Succinate <=> Fumarate. Quinone + Succinate <=> Hydroquinone + Fumarate (R02164, EC 1.3.5.1). Catalysed by succinate dehydrogenase flavoprotein subunit: sdhA (NONO_c11120), NONO_c75630; succinate dehydrogenase iron-sulfur subunit: sdhB (NONO_c11110), NONO_c75640; succinate dehydrogenase cytochrome b subunit: sdhC (NONO_c11140); succinate dehydrogenase membrane anchor subunit: sdhD (NONO_c11130).
Step 7: Fumarate <=> (S)-Malate. (S)-Malate <=> Fumarate + H2O (R01082, EC 4.2.1.2). Catalysed by fumarate hydratase, class I: fumA (NONO_c33690); fumarate hydratase, class II: fumC (NONO_c65380).
Step 8: (S)-Malate <=> Oxaloacetate. (S)-Malate + NAD+ <=> Oxaloacetate + NADH + H+ (R00342, EC 1.1.1.37). Catalysed by malate dehydrogenase: mdh (NONO_c45650). Alternatively: (S)-Malate + Quinone <=> Oxaloacetate + Hydroquinone (R00361, EC 1.1.5.4). Catalysed by malate dehydrogenase (quinone): NONO_c55240, NONO_c65580.

[Ectoine biosynthesis, aspartate => ectoine (module M00033, complete in this genome)]
Step 1: L-Aspartate <=> 4-Phospho-L-aspartate. ATP + L-Aspartate <=> ADP + 4-Phospho-L-aspartate (R00480, EC 2.7.2.4). Catalysed by aspartate kinase: ask (NONO_c03120).
Step 2: 4-Phospho-L-aspartate <=> L-Aspartate 4-semialdehyde. L-Aspartate 4-semialdehyde + Orthophosphate + NADP+ <=> 4-Phospho-L-aspartate + NADPH + H+ (R02291, EC 1.2.1.11). Catalysed by aspartate-semialdehyde dehydrogenase: asd (NONO_c03130).
Step 3: L-Aspartate 4-semialdehyde <=> L-2,4-Diaminobutanoate. L-Glutamate + L-Aspartate 4-semialdehyde <=> 2-Oxoglutarate + L-2,4-Diaminobutanoate (R06977, EC 2.6.1.76). Catalysed by diaminobutyrate-2-oxoglutarate transaminase: ectB (NONO_c56260).
Step 4: L-2,4-Diaminobutanoate <=> N(gamma)-Acetyldiaminobutyrate. L-2,4-Diaminobutanoate + Acetyl-CoA <=> N(gamma)-Acetyldiaminobutyrate + CoA (R06978, EC 2.3.1.178). Catalysed by L-2,4-diaminobutyric acid acetyltransferase: ectA (NONO_c56270).
Step 5: N(gamma)-Acetyldiaminobutyrate <=> Ectoine. N(gamma)-Acetyldiaminobutyrate <=> H2O + Ectoine (R06979, EC 4.2.1.108). Catalysed by L-ectoine synthase: ectC (NONO_c56250).

[Assimilatory sulfate reduction, sulfate => H2S (module M00176, complete in this genome)]
Step 1: Sulfate <=> Adenylyl sulfate. ATP + Sulfate <=> Diphosphate + Adenylyl sulfate (R00529, EC 2.7.7.4). Catalysed by bifunctional enzyme CysN/CysC: cysNC1 (NONO_c23140); sulfate adenylyltransferase subunit 1: cysNC2 (NONO_c58350); sulfate adenylyltransferase subunit 2: cysD1 (NONO_c23130), cysD2 (NONO_c58340).
Step 2: Adenylyl sulfate <=> 3'-Phosphoadenylyl sulfate. ATP + Adenylyl sulfate <=> ADP + 3'-Phosphoadenylyl sulfate (R00509, EC 2.7.1.25). Catalysed by bifunctional enzyme CysN/CysC: cysNC1.
Step 3: 3'-Phosphoadenylyl sulfate <=> Sulfite. Thioredoxin + 3'-Phosphoadenylyl sulfate <=> Thioredoxin disulfide + Sulfite + Adenosine 3',5'-bisphosphate (R02021, EC 1.8.4.8). Catalysed by phosphoadenosine phosphosulfate reductase: cysH (NONO_c58330).
Step 4: Sulfite <=> Hydrogen sulfide. Hydrogen sulfide + 3 NADP+ + 3 H2O <=> Sulfite + 3 NADPH + 3 H+ (R00858, EC 1.8.1.2). Catalysed by sulfite reductase (NADPH) flavoprotein alpha-component: NONO_c49430, NONO_c69720. Alternatively: Hydrogen sulfide + 6 Oxidized ferredoxin + 3 H2O <=> Sulfite + 6 Reduced ferredoxin + 6 H+ (R00859, EC 1.8.7.1). Catalysed by sulfite reductase (ferredoxin): sir (NONO_c58320).

[Dissimilatory nitrate reduction, nitrate => ammonia (module M00530, complete in this genome)]
Step 1: Nitrate <=> Nitrite. Nitrite + Acceptor + H2O <=> Nitrate + Reduced acceptor (R00798, EC 1.7.99.-). Catalysed by nitrate reductase / nitrite oxidoreductase, alpha subunit: narG1 (NONO_c14480), narG2 (NONO_c40140); nitrate reductase / nitrite oxidoreductase, beta subunit: narH1 (NONO_c14470), narH2 (NONO_c40130); nitrate reductase gamma subunit: narI1 (NONO_c14450), narI2 (NONO_c40110). Alternatively: Nitrate + Hydroquinone <=> Nitrite + Quinone + H2O (R09497, EC 1.7.5.1). Catalysed by nitrate reductase / nitrite oxidoreductase, alpha subunit: narG1, narG2; nitrate reductase / nitrite oxidoreductase, beta subunit: narH1, narH2; nitrate reductase gamma subunit: narI1, narI2.
Step 2: Nitrite <=> Ammonia. Ammonia + 3 NAD+ + 2 H2O <=> Nitrite + 3 NADH + 3 H+ (R00787, EC 1.7.1.15). Catalysed by nitrite reductase (NADH) large subunit: nirB (NONO_c14140); nitrite reductase (NADH) small subunit: nirD (NONO_c14150).

[Phosphate acetyltransferase-acetate kinase pathway, acetyl-CoA => acetate (module M00579, complete in this genome)]
Step 1: Acetyl-CoA <=> Acetyl phosphate. Acetyl-CoA + Orthophosphate <=> CoA + Acetyl phosphate (R00230, EC 2.3.1.8). Catalysed by phosphate acetyltransferase: pta (NONO_c72130).
Step 2: Acetyl phosphate <=> Acetate. ATP + Acetate <=> ADP + Acetyl phosphate (R00315, EC 2.7.2.1). Catalysed by acetate kinase: ackA (NONO_c72120).

[Reductive citrate cycle (Arnon-Buchanan cycle) (module M00173, partly present)]
Step 1: Acetyl-CoA <=> Pyruvate. 2 Reduced ferredoxin + Acetyl-CoA + CO2 + 2 H+ <=> 2 Oxidized ferredoxin + Pyruvate + CoA (R01196, EC 1.2.7.11). Catalysed by 2-oxoglutarate/2-oxoacid ferredoxin oxidoreductase subunit alpha: NONO_c45590; 2-oxoglutarate/2-oxoacid ferredoxin oxidoreductase subunit beta: NONO_c45580.
Step 2: Pyruvate <=> Phosphoenolpyruvate. ATP + Pyruvate + H2O <=> AMP + Phosphoenolpyruvate + Orthophosphate (R00199, EC 2.7.9.2). Catalysed by pyruvate, water dikinase: NONO_c48870. Alternatively: ATP + Pyruvate + Orthophosphate <=> AMP + Phosphoenolpyruvate + Diphosphate (R00206, EC 2.7.9.1). Catalysed by pyruvate, orthophosphate dikinase: NONO_c58960.
Step 3: Phosphoenolpyruvate <=> Oxaloacetate. Orthophosphate + Oxaloacetate <=> H2O + Phosphoenolpyruvate + CO2 (R00345, EC 4.1.1.31). Catalysed by phosphoenolpyruvate carboxylase: ppc (NONO_c53380).
* Alternative to steps 2-3: Pyruvate <=> Oxaloacetate. ATP + Pyruvate + HCO3- <=> ADP + Orthophosphate + Oxaloacetate (R00344, EC 6.4.1.1). Catalysed by pyruvate carboxylase: pyc1 (NONO_c56530), pyc2 (NONO_c62580).
Step 4: Oxaloacetate <=> (S)-Malate. Reaction R00342 (mdh), as in step 8 of module M00982.
Step 5: (S)-Malate <=> Fumarate. Reaction R01082 (fumA, fumC), as in step 7 of module M00982.
Step 6: Fumarate <=> Succinate. Reaction R02164 (sdhA, NONO_c75630, sdhB, NONO_c75640, sdhC, sdhD), as in step 6 of module M00982.
Step 7: Succinate <=> Succinyl-CoA. ATP + Succinate + CoA <=> ADP + Orthophosphate + Succinyl-CoA (R00405, EC 6.2.1.5). Catalysed by succinyl-CoA synthetase alpha subunit: sucD (NONO_c68000); succinyl-CoA synthetase beta subunit: sucC (NONO_c68010).
Step 8: Succinyl-CoA <=> 2-Oxoglutarate. 2 Reduced ferredoxin + Succinyl-CoA + CO2 + 2 H+ <=> 2 Oxidized ferredoxin + 2-Oxoglutarate + CoA (R01197, EC 1.2.7.11, 1.2.7.3). Catalysed by 2-oxoglutarate/2-oxoacid ferredoxin oxidoreductase subunit alpha: NONO_c45590; 2-oxoglutarate/2-oxoacid ferredoxin oxidoreductase subunit beta: NONO_c45580.
Step 9: 2-Oxoglutarate <=> Isocitrate. Isocitrate + NADP+ <=> 2-Oxoglutarate + CO2 + NADPH + H+ (R00267, EC 1.1.1.42). Catalysed by isocitrate dehydrogenase: icd (NONO_c10640).
Step 10: Isocitrate <=> cis-Aconitate. Isocitrate <=> cis-Aconitate + H2O (R01900, EC 4.2.1.3). Catalysed by aconitate hydratase: acnA, NONO_c43680.
Step 11: cis-Aconitate <=> Citrate. Citrate <=> cis-Aconitate + H2O (R01325, EC 4.2.1.3). Catalysed by aconitate hydratase: acnA, NONO_c43680.
Step 12: Citrate <=> (3S)-Citryl-CoA. Reaction R01322. No gene is listed for this step.
Step 13: (3S)-Citryl-CoA <=> Oxaloacetate + Acetyl-CoA. Reaction R00354. No gene is listed for this step.

[Catechol meta-cleavage, catechol => acetyl-CoA / 4-methylcatechol => propanoyl-CoA (module M00569, partly present)]
Step 1: Catechol <=> 2-Hydroxymuconate semialdehyde. Catechol + Oxygen <=> 2-Hydroxymuconate semialdehyde (R00816, EC 1.13.11.2). Catalysed by catechol 2,3-dioxygenase: NONO_c50160; catechol 2,3-dioxygenase: NONO_c44050.
Step 2: 2-Hydroxymuconate semialdehyde <=> 2-Hydroxymuconate. 2-Hydroxymuconate semialdehyde + NAD+ + H2O <=> 2-Hydroxymuconate + NADH + H+ (R02762, EC 1.2.1.85). Catalysed by aminomuconate-semialdehyde/2-hydroxymuconate-6-semialdehyde dehydrogenase: NONO_c62070.
Step 3: 2-Hydroxymuconate <=> gamma-Oxalocrotonate. Reaction R03966. No gene is listed for this step.
Step 4: gamma-Oxalocrotonate <=> 2-Hydroxy-2,4-pentadienoate. gamma-Oxalocrotonate <=> 2-Hydroxy-2,4-pentadienoate + CO2 (R02602, EC 4.1.1.77). Catalysed by 2-oxo-3-hexenedioate decarboxylase: NONO_c62050.
Step 5: 2-Hydroxy-2,4-pentadienoate <=> 4-Hydroxy-2-oxopentanoate. Reaction R02601 (NONO_c04920, NONO_c35080, mhpD, NONO_c62060), as in step 7 of module M00545.
Step 6: 4-Hydroxy-2-oxopentanoate <=> Pyruvate + Acetaldehyde. Reaction R00750 (NONO_c04940, NONO_c35100, mhpE), as in step 8 of module M00545.
Step 7: Acetaldehyde <=> Acetyl-CoA. Reaction R00228 (NONO_c04930, NONO_c35090, mhpF), as in step 9 of module M00545.
Step 8: New starting compound: 4-Methylcatechol <=> 2-Hydroxy-5-methyl-cis,cis-muconic semialdehyde. 4-Methylcatechol + Oxygen <=> 2-Hydroxy-5-methyl-cis,cis-muconic semialdehyde (R05295, EC 1.13.11.2). Catalysed by catechol 2,3-dioxygenase: NONO_c50160; catechol 2,3-dioxygenase: NONO_c44050.
Step 9: 2-Hydroxy-5-methyl-cis,cis-muconic semialdehyde <=> 2-Hydroxy-5-methyl-cis,cis-muconate. 2-Hydroxy-5-methyl-cis,cis-muconic semialdehyde + NAD+ + H2O <=> 2-Hydroxy-5-methyl-cis,cis-muconate + NADH + H+ (R05353, EC 1.2.1.85). Catalysed by aminomuconate-semialdehyde/2-hydroxymuconate-6-semialdehyde dehydrogenase: NONO_c62070.
Step 10: 2-Hydroxy-5-methyl-cis,cis-muconate <=> 2-Oxo-5-methyl-cis-muconate. Reaction R05389. No gene is listed for this step.
Step 11: 2-Oxo-5-methyl-cis-muconate <=> 2-Hydroxy-cis-hex-2,4-dienoate. 2-Oxo-5-methyl-cis-muconate <=> 2-Hydroxy-cis-hex-2,4-dienoate + CO2 (R05374, EC 4.1.1.77). Catalysed by 2-oxo-3-hexenedioate decarboxylase: NONO_c62050.
Step 12: 2-Hydroxy-cis-hex-2,4-dienoate <=> 4-Hydroxy-2-oxohexanoic acid. Reaction R05864. No gene is listed for this step.
Step 13: 4-Hydroxy-2-oxohexanoic acid <=> Pyruvate + Propanal. Reaction R05298. No gene is listed for this step.
Step 14: Propanal <=> Propanoyl-CoA. Reaction R09097. No gene is listed for this step.

[F420 biosynthesis, archaea (module M00378, partly present)]
Step 1: 5-Amino-6-(1-D-ribitylamino)uracil <=> 5-Amino-5-(4-hydroxybenzyl)-6-(D-ribitylimino)-5,6-dihydrouracil. 5-Amino-6-(1-D-ribitylamino)uracil + L-Tyrosine + S-Adenosyl-L-methionine <=> 5-Amino-5-(4-hydroxybenzyl)-6-(D-ribitylimino)-5,6-dihydrouracil + Iminoglycine + L-Methionine + 5'-Deoxyadenosine (R12161, EC 2.5.1.147). Catalysed by FO synthase: fbiC (NONO_c64550).
Step 2: 5-Amino-5-(4-hydroxybenzyl)-6-(D-ribitylimino)-5,6-dihydrouracil <=> 7,8-Didemethyl-8-hydroxy-5-deazariboflavin. 5-Amino-5-(4-hydroxybenzyl)-6-(D-ribitylimino)-5,6-dihydrouracil + S-Adenosyl-L-methionine <=> 7,8-Didemethyl-8-hydroxy-5-deazariboflavin + Ammonia + L-Methionine + 5'-Deoxyadenosine (R12162, EC 4.3.1.32). Catalysed by FO synthase: fbiC.
Step 3: New starting compound: (2S)-2-Phospholactate <=> (2S)-Lactyl-2-diphospho-5'-guanosine. (2S)-2-Phospholactate + GTP <=> (2S)-Lactyl-2-diphospho-5'-guanosine + Diphosphate (R09397, EC 2.7.7.68). Catalysed by 2-phospho-L-lactate/phosphoenolpyruvate guanylyltransferase: cofC (NONO_c56690).
Step 4: (2S)-Lactyl-2-diphospho-5'-guanosine + 7,8-Didemethyl-8-hydroxy-5-deazariboflavin <=> Coenzyme F420-0. 7,8-Didemethyl-8-hydroxy-5-deazariboflavin + (2S)-Lactyl-2-diphospho-5'-guanosine <=> Coenzyme F420-0 + GMP (R09398, EC 2.7.8.28). Catalysed by LPPG:FO 2-phospho-L-lactate transferase: cofD (NONO_c63250).
Step 5: Coenzyme F420-0 <=> Coenzyme F420-1. Coenzyme F420-0 + GTP + L-Glutamate <=> Coenzyme F420-1 + GDP + Orthophosphate (R09399, EC 6.3.2.31). Catalysed by dehydro coenzyme F420 reductase / coenzyme F420-0:L-glutamate ligase / coenzyme F420-1:gamma-L-glutamate ligase: cofE (NONO_c63240).
Step 6: Coenzyme F420-1 <=> Coenzyme F420. Coenzyme F420-1 + GTP + L-Glutamate <=> Coenzyme F420 + GDP + Orthophosphate (R09400, EC 6.3.2.34). Catalysed by dehydro coenzyme F420 reductase / coenzyme F420-0:L-glutamate ligase / coenzyme F420-1:gamma-L-glutamate ligase: cofE.

[Phenylacetate degradation, phenylaxetate => acetyl-CoA/succinyl-CoA (module M00878, partly present)]
Step 1: Phenylacetic acid <=> Phenylacetyl-CoA. ATP + Phenylacetic acid + CoA <=> AMP + Diphosphate + Phenylacetyl-CoA (R02539, EC 6.2.1.30). Catalysed by phenylacetate-CoA ligase: paaK (NONO_c27010).
Step 2: Phenylacetyl-CoA <=> 2-(1,2-Epoxy-1,2-dihydrophenyl)acetyl-CoA. Reaction R09838. No gene is listed for this step.
Step 3: 2-(1,2-Epoxy-1,2-dihydrophenyl)acetyl-CoA <=> 2-Oxepin-2(3H)-ylideneacetyl-CoA (R09837, EC 5.3.3.18). Catalysed by 2-(1,2-epoxy-1,2-dihydrophenyl)acetyl-CoA isomerase: NONO_c32920, NONO_c36050, NONO_c38520, NONO_c50650, NONO_c75870.
Step 4: 2-Oxepin-2(3H)-ylideneacetyl-CoA <=> 3-Oxo-5,6-dehydrosuberyl-CoA semialdehyde. Reaction R09836. No gene is listed for this step.
Step 5: 3-Oxo-5,6-dehydrosuberyl-CoA semialdehyde <=> 3-Oxo-5,6-dehydrosuberyl-CoA. Reaction R09820. No gene is listed for this step.
Step 6: 3-Oxo-5,6-dehydrosuberyl-CoA <=> 5-Carboxy-2-pentenoyl-CoA. 3-Oxo-5,6-dehydrosuberyl-CoA + CoA <=> 5-Carboxy-2-pentenoyl-CoA + Acetyl-CoA (R09839, EC 2.3.1.223). Catalysed by 2-(1,2-epoxy-1,2-dihydrophenyl)acetyl-CoA isomerase: NONO_c32920, NONO_c36050, NONO_c38520, NONO_c50650, NONO_c75870.
Step 7: 5-Carboxy-2-pentenoyl-CoA <=> (3S)-3-Hydroxyadipyl-CoA. 5-Carboxy-2-pentenoyl-CoA + H2O <=> (3S)-3-Hydroxyadipyl-CoA (R06942, EC 4.2.1.17). Catalysed by enoyl-CoA hydratase: NONO_c12170, NONO_c19740, NONO_c40380, NONO_c52940; 3-hydroxyacyl-CoA dehydrogenase / enoyl-CoA hydratase / 3-hydroxybutyryl-CoA epimerase: NONO_c02870, NONO_c43850.
Step 8: (3S)-3-Hydroxyadipyl-CoA <=> 3-Oxoadipyl-CoA. (3S)-3-Hydroxyadipyl-CoA + NAD+ <=> 3-Oxoadipyl-CoA + NADH + H+ (R06941, EC 1.1.1.157, 1.1.1.35). Catalysed by 3-hydroxybutyryl-CoA dehydrogenase: NONO_c13720, NONO_c46790, fadB (NONO_c70950); 3-hydroxyacyl-CoA dehydrogenase / enoyl-CoA hydratase / 3-hydroxybutyryl-CoA epimerase: NONO_c02870, NONO_c43850.
Step 9: 3-Oxoadipyl-CoA <=> Succinyl-CoA. Succinyl-CoA + Acetyl-CoA <=> CoA + 3-Oxoadipyl-CoA (R00829, EC 2.3.1.16). Catalysed by acetyl-CoA acyltransferase: NONO_c10910, fadA1 (NONO_c13420), fadA2 (NONO_c27410), NONO_c43070, NONO_c43390, NONO_c61440, NONO_c63080, NONO_c75070.

[Further reactions]
* Acetyl-CoA <=> Malonyl-CoA. ATP + Acetyl-CoA + HCO3- <=> ADP + Orthophosphate + Malonyl-CoA (R00742, EC 6.4.1.2). Catalysed by acetyl-CoA carboxylase biotin carboxyl carrier protein: NONO_c13920; acetyl-CoA/propionyl-CoA/long-chain acyl-CoA carboxylase, biotin carboxylase, biotin carboxyl carrier protein: NONO_c10710, NONO_c11500, NONO_c50500; acetyl-CoA/propionyl-CoA carboxylase carboxyl transferase subunit: NONO_c20810.
* 3-Hydroxypropionyl-CoA <=> Propenoyl-CoA. 3-Hydroxypropionyl-CoA <=> Propenoyl-CoA + H2O (R03045, EC 4.2.1.17). Catalysed by enoyl-CoA hydratase: NONO_c12170, NONO_c19740, NONO_c40380, NONO_c52940; 3-hydroxyacyl-CoA dehydrogenase / enoyl-CoA hydratase / 3-hydroxybutyryl-CoA epimerase: NONO_c02870, NONO_c43850.
* Propenoyl-CoA <=> Propanoyl-CoA. Propanoyl-CoA + NADP+ <=> Propenoyl-CoA + NADPH + H+ (R00919, EC 1.3.1.-). Catalysed by acrylyl-CoA reductase (NADPH): NONO_c44130, NONO_c75850.
* Propanoyl-CoA <=> (S)-Methylmalonyl-CoA. ATP + Propanoyl-CoA + HCO3- <=> ADP + Orthophosphate + (S)-Methylmalonyl-CoA (R01859, EC 6.4.1.3). Catalysed by acetyl-CoA/propionyl-CoA/long-chain acyl-CoA carboxylase, biotin carboxylase, biotin carboxyl carrier protein: NONO_c10710, NONO_c11500, NONO_c50500; acetyl-CoA/propionyl-CoA carboxylase carboxyl transferase subunit: NONO_c20810; propionyl-CoA/long-chain acyl-CoA carboxylase carboxyl transferase subunit: NONO_c11450; acyl-CoA carboxylase epsilon subunit: NONO_c11460.
* (S)-Methylmalonyl-CoA <=> (R)-Methylmalonyl-CoA. (R)-Methylmalonyl-CoA <=> (S)-Methylmalonyl-CoA (R02765, EC 5.1.99.1). Catalysed by methylmalonyl-CoA/ethylmalonyl-CoA epimerase: NONO_c12700, NONO_c27420.
* (R)-Methylmalonyl-CoA <=> Succinyl-CoA (R00833, EC 5.4.99.2). Catalysed by methylmalonyl-CoA mutase: mutB (NONO_c41040), mutA (NONO_c41050); methylmalonyl-CoA mutase, N-terminal domain: NONO_c41590; methylmalonyl-CoA mutase, C-terminal domain: NONO_c41580.
* 2-Methylfumaryl-CoA <=> 3-Methylfumaryl-CoA (R09283, EC 5.4.1.3). Catalysed by 2-methylfumaryl-CoA isomerase: NONO_c28540, NONO_c32800.
* 3-Methylfumaryl-CoA <=> (3S)-Citramalyl-CoA. 3-Methylfumaryl-CoA + H2O <=> (3S)-Citramalyl-CoA (R09282, EC 4.2.1.153). Catalysed by 3-methylfumaryl-CoA hydratase: NONO_c28430, NONO_c33480.
* Crotonoyl-CoA <=> (S)-3-Hydroxybutanoyl-CoA. (S)-3-Hydroxybutanoyl-CoA <=> Crotonoyl-CoA + H2O (R03026, EC 4.2.1.17). Catalysed by enoyl-CoA hydratase: NONO_c12170, NONO_c19740, NONO_c40380, NONO_c52940; 3-hydroxyacyl-CoA dehydrogenase / enoyl-CoA hydratase / 3-hydroxybutyryl-CoA epimerase: NONO_c02870, NONO_c43850.
